Exchange/demand reaction in Bacillus cereus HuA3 9
Subsystem of AGORA2 Bacillus cereus HuA3 9, a genome-scale metabolic model of Bacillus cereus HuA3 9, version 2.01. It holds 208 reactions and 139 genes.

1. Demand for ATP, Cytosolic
   ATP + H2O → ADP + H+ + phosphate  (cytosol)

2. DNA replication
   → DNA replication  (cytosol)
   Genes: IGA_RS11170 and (WP_002067179.1 or IGA_RS19145 or IGA_RS08680 or IGA_RS16020) and (IGA_RS20360 or WP_000375161.1) and (IGA_RS07780 or IGA_RS17715) and (IGA_RS22215 or IGA_RS00075 or IGA_RS30005 or IGA_RS09005 or IGA_RS03830 or IGA_RS27550 or IGA_RS29775) and IGA_RS28340 and (IGA_RS23485 or WP_002034984.1) and IGA_RS22995 and unknown gene and (WP_000981963.1 or IGA_RS23590 or IGA_RS00825) and IGA_RS21440 and IGA_RS17840 and (WP_002034986.1 or IGA_RS23490) and IGA_RS21335 and IGA_RS10900 and (WP_002160736.1 or WP_050567732.1 or IGA_RS21515) and (WP_002016481.1 or IGA_RS23510) and WP_016094813.1 and IGA_RS20355 and IGA_RS22990 and (IGA_RS12870 or IGA_RS28005 or IGA_RS11000 or IGA_RS23505) and IGA_RS28345 and IGA_RS19005

3. Protein biosynthesis
   → Protein biosynthesis  (cytosol)
   Genes: IGA_RS10460 and IGA_RS17925 and (IGA_RS00035 or IGA_RS17850) and (IGA_RS00745 or IGA_RS18635) and IGA_RS23610 and IGA_RS10415 and IGA_RS23595 and IGA_RS21640 and unknown gene and (IGA_RS25540 or IGA_RS17455) and (WP_002014498.1 or IGA_RS21345) and IGA_RS10495 and IGA_RS10380 and IGA_RS10505 and (IGA_RS00770 or IGA_RS21195) and IGA_RS10465 and IGA_RS10525 and (WP_002107305.1 or IGA_RS10730) and IGA_RS19010 and IGA_RS10530 and IGA_RS17935 and IGA_RS10560 and IGA_RS21480 and IGA_RS17470 and IGA_RS10480 and IGA_RS10510 and (IGA_RS24180 or IGA_RS00790) and IGA_RS28415 and IGA_RS19075 and IGA_RS19280 and IGA_RS10515 and (IGA_RS26555 or IGA_RS05460) and IGA_RS10600 and IGA_RS18700 and IGA_RS10470 and IGA_RS10520 and IGA_RS28410 and IGA_RS18425 and IGA_RS24330 and IGA_RS10575 and IGA_RS11135 and IGA_RS10435 and IGA_RS18630 and IGA_RS10440 and IGA_RS10660 and IGA_RS17865 and IGA_RS10385 and IGA_RS21055 and IGA_RS10375 and IGA_RS10335 and IGA_RS10430 and unknown gene and IGA_RS28405 and IGA_RS10490 and IGA_RS18360 and IGA_RS10445 and unknown gene and IGA_RS10485 and IGA_RS21545 and IGA_RS10865 and IGA_RS10325 and IGA_RS10500 and IGA_RS17860 and IGA_RS10410 and IGA_RS10605 and IGA_RS10555 and IGA_RS10450 and IGA_RS21460 and IGA_RS17930 and IGA_RS10475 and IGA_RS17040 and IGA_RS18435 and IGA_RS10455 and IGA_RS10565 and IGA_RS23515 and IGA_RS21390 and IGA_RS23585

4. RNA transcription
   → RNA transcription  (cytosol)
   Genes: unknown gene and IGA_RS03690 and IGA_RS21600 and (WP_002063411.1 or IGA_RS21435) and IGA_RS10570 and (IGA_RS19150 or WP_000764062.1) and (WP_002089963.1 or IGA_RS23520) and IGA_RS23645 and IGA_RS10395 and IGA_RS21475 and IGA_RS23650 and unknown gene and IGA_RS10400

Boundary reactions, cytosol, leaves the system: 2-(Hydroxymethyl)phenol; 4-Hydroxy-benzyl alcohol; 5-deoxyribose; 5-Methylthio-D-ribose; S-Adenosyl-4-methylthio-2-oxobutanoate; Hydroquinone; Sodium; Biotin; 5-Deoxyadenosine; teichuronic acid (GlcA + GalNac, 45 repeating unit); [ThiS protein].

Boundary reactions, cytosol, both ways: 4,5-dihydroxy-2,3-pentanedione; Produced biomass; Peptidoglycan polymer (n-1 subunits); Sulfur; Thiocarboxy-[ThiS protein].

Boundary reactions, extracellular space, both ways: 2-Hydroxyphenylacetate; 2-Oxobutanoate; 4-Aminobutanoate; 5-Aminosalicylic Acid (Mesalamine); 5-Fluorouracil; 7-Aminoclonazepam; chenodeoxycholate; Tyr-194 of apo-glycogenin protein (primer for glycogen synthesis); Acetate; N-Acetyl-5-Aminosalicylic Acid; Acetoacetate; Acetaldehyde; N-acetyl-D-glucosamine; N-Acetylisoniazid; (R)-Acetoin; Adenosine; Adenosylcobalamin; 2-Oxoglutarate; D-alanine; L-alanine; L-alanyl-L-aspartate; L-alanyl-L-glutamine; L-alanyl-L-glutamate; L-alanylglycine; L-alanyl-L-histidine; L-alanyl-L-leucine; L-alanyl-L-threonine; 7-Amino Nitrozepam; Arbutin; L-arginine; Arsenobetaine; L-asparagine; arsenite; arsenate; L-aspartate; (R)-3-hydroxybutyrate; R R 2 3 Butanediol; Biotin; Butyrate; benzoate; Benzamide; calcium(2+); Cadmium; cellobiose; L-cysteinylglycine; Chloramphenicol; Choline; Cholate; Citrate; Chloride; Carbon dioxide; Co2+; crotonobetaine; Cu2+; L-cysteine; Cytidine; Clonazepam; 2-deoxyadenosine; deoxycholic acid; Deoxycytidine; Dextrin; Gemcitabine; 2,2-Difluorodeoxyuridine; glycochenodeoxycholate; Deoxyguanosine; Deoxyinosine; 2-deoxy-D-ribose; Deoxyuridine; Ethanol; 5-Fluorocytosine; Fe2+; Fe3+; Ferrichrome; Folate; Formate; D-Fructose; galactitol; D-Glucosamine; gamma-butyrobetaine; glycocholate; D-glucose; D-gluconate; L-glutamine; L-glutamate; Glycine; Glycyl-L-asparagine; Glycyl-L-aspartate; glycine betaine; Glycerol; Glycerol 3-phosphate; Gly-Cys; Glycyl-L-glutamine; Glycyl-L-glutamate; glycogen, structure 2 (glycogenin-1,6-{7[1,4-Glc], 4[1,4-Glc]}); glycogen, structure 4 (glycogenin-1,6-{2[1,4-Glc], [1,4-Glc]}); glycogen, structure 5 (glycogenin-2[1,4-Glc]); Glycylleucine; Glycyl-L-methionine; Glycylphenylalanine; Glycylproline; Glycyl-L-tyrosine; proton; Water; Hydrogen sulfide; Hg2+; L-histidine; Hypoxanthine; L-isoleucine; Inosine; Isoniazid; potassium; Kestose (2 fru, 1 glc inulin-type fructo-oligosaccharide); Kestopentaose (4 fru, 1 glc inulin-type fructo-oligosaccharide); Kestotetraose (3 fru, 1 glc inulin-type fructo-oligosaccharide); D-lactate; L-lactate; L-leucine; L-lysine; Maltose; Maltohexaose; maltotriose; D-Mannose; methanol; D-Methionine; L-methionine; L-methionyl-L-alanine; L-methionine-R-sulfoxide; L-Methionine Sulfoxide; magnesium; Mn2+; D-Mannitol; Molybdate; Menaquinone 7; Menaquinone 8; Sodium; Nicotinate; Nitrosochloramphenicol; Ammonium; nickel; NMN; Nitrite; Nitrate; Nitrazepam, Benzalin, Neozepam; O2; Ornithine; Orotate; oxalate(2-); Lead; L-phenylalanine; Protoheme.

Boundary reactions, extracellular space, both ways: hydrogenphosphate; Pimelate; (R)-Pantothenate; Diphosphate; L-proline; Putrescine; Pyruvate; R406; R788 (Fostamatinib); D-ribose; Riboflavin; Salicin; D-glucitol; D-serine; L-serine; sulfate; Spermidine; starch, structure 1 (1,6-{7[1,4-Glc], 4[1,4-Glc]}); starch, structure 2 (1,6-{2[1,4-Glc], [1,4-Glc]}); Succinate; Sucrose; Taurine; taurocholate; taurochenodeoxycholate; Taurodeoxycholic acid; Thiamin; L-threonine; Thymidine; Trehalose; L-tryptophan; thiosulfate(2-); L-tyrosine; uracil; Urea; Uridine; L-valine; Xanthine; Zinc.

Genes: IGA_RS11170, WP_002067179.1, IGA_RS19145, IGA_RS08680, IGA_RS16020, IGA_RS20360, WP_000375161.1, IGA_RS07780, IGA_RS17715, IGA_RS22215, IGA_RS00075, IGA_RS30005, IGA_RS09005, IGA_RS03830, IGA_RS27550, IGA_RS29775, IGA_RS28340, IGA_RS23485, WP_002034984.1, IGA_RS22995, WP_000981963.1, IGA_RS23590, IGA_RS00825, IGA_RS21440, IGA_RS17840, WP_002034986.1, IGA_RS23490, IGA_RS21335, IGA_RS10900, WP_002160736.1, WP_050567732.1, IGA_RS21515, WP_002016481.1, IGA_RS23510, WP_016094813.1, IGA_RS20355, IGA_RS22990, IGA_RS12870, IGA_RS28005, IGA_RS11000, IGA_RS23505, IGA_RS28345, IGA_RS19005, IGA_RS10460, IGA_RS17925, IGA_RS00035, IGA_RS17850, IGA_RS00745, IGA_RS18635, IGA_RS23610, IGA_RS10415, IGA_RS23595, IGA_RS21640, IGA_RS25540, IGA_RS17455, WP_002014498.1, IGA_RS21345, IGA_RS10495, IGA_RS10380, IGA_RS10505, IGA_RS00770, IGA_RS21195, IGA_RS10465, IGA_RS10525, WP_002107305.1, IGA_RS10730, IGA_RS19010, IGA_RS10530, IGA_RS17935, IGA_RS10560, IGA_RS21480, IGA_RS17470, IGA_RS10480, IGA_RS10510, IGA_RS24180, IGA_RS00790, IGA_RS28415, IGA_RS19075, IGA_RS19280, IGA_RS10515, IGA_RS26555, IGA_RS05460, IGA_RS10600, IGA_RS18700, IGA_RS10470, IGA_RS10520, IGA_RS28410, IGA_RS18425, IGA_RS24330, IGA_RS10575, IGA_RS11135, IGA_RS10435, IGA_RS18630, IGA_RS10440, IGA_RS10660, IGA_RS17865, IGA_RS10385, IGA_RS21055, IGA_RS10375, IGA_RS10335, IGA_RS10430, IGA_RS28405, IGA_RS10490, IGA_RS18360, IGA_RS10445, IGA_RS10485, IGA_RS21545, IGA_RS10865, IGA_RS10325, IGA_RS10500, IGA_RS17860, IGA_RS10410, IGA_RS10605, IGA_RS10555, IGA_RS10450, IGA_RS21460, IGA_RS17930, IGA_RS10475, IGA_RS17040, IGA_RS18435, IGA_RS10455, IGA_RS10565, IGA_RS23515, IGA_RS21390, IGA_RS23585, IGA_RS03690, IGA_RS21600, WP_002063411.1, IGA_RS21435, IGA_RS10570, IGA_RS19150, WP_000764062.1, WP_002089963.1, IGA_RS23520, IGA_RS23645, IGA_RS10395, IGA_RS21475, IGA_RS23650, IGA_RS10400